Pathway: RNA degradation - Staphylococcus aureus subsp. aureus TCH60
KEGG pathway suq03018
Organism: Staphylococcus aureus subsp. aureus TCH60 (Prokaryotes > Bacteria > Bacilli > Staphylococcus)
Projected from a reference pathway through KEGG orthologs, so not all of it need apply to this organism.
Class: Genetic Information Processing > Folding, sorting and degradation

Genes
  eno (HMPREF0772_12402): phosphopyruvate hydratase [K01689; EC 4.2.1.11]
  pnp (HMPREF0772_11955): polyribonucleotide nucleotidyltransferase [K00962; EC 2.7.7.8]
  rnr (HMPREF0772_12398): ribonuclease R [K12573; EC 3.1.13.1]
  HMPREF0772_11114: DEAD/DEAH box helicase [K05592; EC 5.6.2.7]
  HMPREF0772_11724: ATP-dependent DNA helicase, RecQ family [K03654; EC 5.6.2.4]
  recQ (HMPREF0772_12466): ATP-dependent DNA helicase RecQ [K03654; EC 5.6.2.4]
  rho (HMPREF0772_11069): transcription termination factor Rho [K03628]
  HMPREF0772_11942: YmdA/YtgF family protein [K18682; EC 3.1.-.-]
  HMPREF0772_12143: hypothetical protein [K12574; EC 3.1.-.-]
  HMPREF0772_11954: hypothetical protein [K12574; EC 3.1.-.-]
  pfkA (HMPREF0772_11453): 6-phosphofructokinase [K00850; EC 2.7.1.11]
  dnaK (HMPREF0772_11560): chaperone protein DnaK [K04043]
  groL (HMPREF0772_11169): chaperonin GroL [K04077; EC 5.6.1.7]
  hfq (HMPREF0772_11922): RNA chaperone Hfq [K03666]
